ecModel_batch (SysBioChalmers/EnzymeConstrained_humanModels): Transport reactions (part 3 of 15)
Organism: Homo sapiens
3362 reactions and 349 genes.

- acetoacetate [cytosol] + L-lactate [extracellular] => acetoacetate [extracellular] + L-lactate [cytosol]. (reversible), encoded by SLC16A6 or SLC16A7 or SLC16A3 or SLC16A1 or SLC16A4 or SLC16A5.
- acetoacetate [extracellular] + retinoate [cytosol] => acetoacetate [cytosol] + retinoate [extracellular]. (reversible), encoded by SLC16A6 or SLC16A7 or SLC16A3 or SLC16A1 or SLC16A4 or SLC16A5.
- formate [cytosol] + retinoate [extracellular] => formate [extracellular] + retinoate [cytosol]. HMR_6040, encoded by SLC16A6 or SLC16A7 or SLC16A3 or SLC16A1 or SLC16A4 or SLC16A5.
- formate [extracellular] + L-lactate [cytosol] => formate [cytosol] + L-lactate [extracellular]. HMR_6038, encoded by SLC16A6 or SLC16A7 or SLC16A3 or SLC16A1 or SLC16A4 or SLC16A5.
- formate [cytosol] + pyruvate [extracellular] => formate [extracellular] + pyruvate [cytosol]. HMR_6016, encoded by SLC16A6 or SLC16A7 or SLC16A3 or SLC16A1 or SLC16A4 or SLC16A5.
- butyrate [cytosol] + formate [extracellular] => butyrate [extracellular] + formate [cytosol]. HMR_6039, encoded by SLC16A6 or SLC16A7 or SLC16A3 or SLC16A1 or SLC16A4 or SLC16A5.
- AKG [cytosol] + butyrate [extracellular] => AKG [extracellular] + butyrate [cytosol]. HMR_6027, encoded by SLC16A6 or SLC16A7 or SLC16A3 or SLC16A1 or SLC16A4 or SLC16A5.
- AKG [extracellular] + L-lactate [cytosol] => AKG [cytosol] + L-lactate [extracellular]. (reversible), encoded by SLC16A6 or SLC16A7 or SLC16A3 or SLC16A1 or SLC16A4 or SLC16A5.
- AKG [cytosol] + succinate [mitochondria] => AKG [mitochondria] + succinate [cytosol]. HMR_4851, encoded by SLC25A10.
- AKG [mitochondria] + H+ [cytosol] + isocitrate [cytosol] => AKG [cytosol] + H+ [mitochondria] + isocitrate [mitochondria]. HMR_6289, encoded by SLC25A1.
- AKG [cytosol] + malate [mitochondria] => AKG [mitochondria] + malate [cytosol]. HMR_4852, encoded by SLC25A11.
- AKG [mitochondria] + cis-aconitate [cytosol] + H+ [cytosol] => AKG [cytosol] + cis-aconitate [mitochondria] + H+ [mitochondria]. HMR_6293, encoded by SLC25A1.
- AKG [cytosol] + Pi [mitochondria] => AKG [mitochondria] + Pi [cytosol]. HMR_6330, encoded by SLC25A10.
- AKG [mitochondria] + succinate [cytosol] => AKG [cytosol] + succinate [mitochondria]. (reversible), encoded by SLC25A10.
- AKG [cytosol] + GSH [mitochondria] => AKG [mitochondria] + GSH [cytosol]. HMR_6391, encoded by SLC25A11.
- AKG [mitochondria] + malate [cytosol] => AKG [cytosol] + malate [mitochondria]. (reversible), encoded by SLC25A11.
- AKG [cytosol] + isocitrate [peroxisome] => AKG [peroxisome] + isocitrate [cytosol]. HMR_0713, encoded by HIF1A.
- H+ [cytosol] + isocitrate [cytosol] + succinate [mitochondria] => H+ [mitochondria] + isocitrate [mitochondria] + succinate [cytosol]. HMR_6290, encoded by SLC25A1.
- cis-aconitate [cytosol] + isocitrate [mitochondria] => cis-aconitate [mitochondria] + isocitrate [cytosol]. HMR_6277, encoded by SLC25A1.
- cis-aconitate [mitochondria] + PEP [cytosol] => cis-aconitate [cytosol] + PEP [mitochondria]. HMR_6298, encoded by SLC25A1.
- cis-aconitate [cytosol] + citrate [mitochondria] => cis-aconitate [mitochondria] + citrate [cytosol]. HMR_6276, encoded by SLC25A1.
- AKG [cytosol] + cis-aconitate [mitochondria] => AKG [mitochondria] + cis-aconitate [cytosol]. Mitochondrial Carrier (Mc) Tcdb:2.A.29.7.2, encoded by SLC25A1.
- AKG [mitochondria] + Pi [cytosol] => AKG [cytosol] + Pi [mitochondria]. (reversible), encoded by SLC25A10.
- AKG [cytosol] + isocitrate [mitochondria] => AKG [mitochondria] + isocitrate [cytosol]. Mitochondrial Carrier (Mc) Tcdb:2.A.29.7.2, encoded by SLC25A1.
- AKG [mitochondria] + GSH [cytosol] => AKG [cytosol] + GSH [mitochondria]. (reversible), encoded by SLC25A11.
- AKG [cytosol] + citrate [mitochondria] => AKG [mitochondria] + citrate [cytosol]. Mitochondrial Carrier (Mc) Tcdb:2.A.29.7.2, encoded by SLC25A1.
- AKG [mitochondria] + isocitrate [cytosol] => AKG [cytosol] + isocitrate [mitochondria]. Mitochondrial Carrier (Mc) Tcdb:2.A.29.7.2 (reversible), encoded by SLC25A1.
- AKG [cytosol] + 5-hydroxytryptophol [extracellular] => 5-hydroxytryptophol [cytosol] + AKG [extracellular]. Transport by Oat1/Oat3 into Extracellular Space, encoded by SLC22A8.
- 5-hydroxytryptophol [cytosol] + AKG [extracellular] => AKG [cytosol] + 5-hydroxytryptophol [extracellular]. Transport by Oat1/Oat3 into Extracellular Space (reversible), encoded by SLC22A8.
- 2-hydroxybutyrate [extracellular] + AKG [cytosol] => 2-hydroxybutyrate [cytosol] + AKG [extracellular]. (reversible), encoded by SLC16A6 or SLC16A7 or SLC16A3 or SLC16A1 or SLC16A4 or SLC16A5.
- AKG [extracellular] + butyrate [cytosol] => AKG [cytosol] + butyrate [extracellular]. (reversible), encoded by SLC16A6 or SLC16A7 or SLC16A3 or SLC16A1 or SLC16A4 or SLC16A5.
- butyrate [extracellular] + L-lactate [cytosol] => butyrate [cytosol] + L-lactate [extracellular]. HMR_6048, encoded by SLC16A6 or SLC16A7 or SLC16A3 or SLC16A1 or SLC16A4 or SLC16A5.
- butyrate [cytosol] + pyruvate [extracellular] => butyrate [extracellular] + pyruvate [cytosol]. HMR_6019, encoded by SLC16A6 or SLC16A7 or SLC16A3 or SLC16A1 or SLC16A4 or SLC16A5.
- butyrate [extracellular] + H+ [extracellular] => butyrate [cytosol] + H+ [cytosol]. Butyrate Transport via Proton Symport, Reversible, encoded by SLC16A1.
- butyrate [cytosol] + propanoate [extracellular] => butyrate [extracellular] + propanoate [cytosol]. HMR_6043, encoded by SLC16A6 or SLC16A7 or SLC16A3 or SLC16A1 or SLC16A4 or SLC16A5.
- butyrate [extracellular] + pyruvate [cytosol] => butyrate [cytosol] + pyruvate [extracellular]. (reversible), encoded by SLC16A6 or SLC16A7 or SLC16A3 or SLC16A1 or SLC16A4 or SLC16A5.
- butyrate [cytosol] + retinoate [extracellular] => butyrate [extracellular] + retinoate [cytosol]. HMR_6051, encoded by SLC16A6 or SLC16A7 or SLC16A3 or SLC16A1 or SLC16A4 or SLC16A5.
- butyrate [extracellular] + formate [cytosol] => butyrate [cytosol] + formate [extracellular]. (reversible), encoded by SLC16A6 or SLC16A7 or SLC16A3 or SLC16A1 or SLC16A4 or SLC16A5.
- butyrate [cytosol] + H+ [cytosol] => H+ [mitochondria] + butyrate [mitochondria]. Butyrate Mitochondrial Transport via Proton Symport, Reversible, encoded by SLC16A1.
- H+ [mitochondria] + butyrate [mitochondria] => butyrate [cytosol] + H+ [cytosol]. Butyrate Mitochondrial Transport via Proton Symport, Reversible (reversible), encoded by SLC16A1.
- acetoacetate [extracellular] + butyrate [cytosol] => acetoacetate [cytosol] + butyrate [extracellular]. (reversible), encoded by SLC16A6 or SLC16A7 or SLC16A3 or SLC16A1 or SLC16A4 or SLC16A5.
- butyrate [extracellular] + propanoate [cytosol] => butyrate [cytosol] + propanoate [extracellular]. (reversible), encoded by SLC16A6 or SLC16A7 or SLC16A3 or SLC16A1 or SLC16A4 or SLC16A5.
- butyrate [cytosol] + L-lactate [extracellular] => butyrate [extracellular] + L-lactate [cytosol]. (reversible), encoded by SLC16A6 or SLC16A7 or SLC16A3 or SLC16A1 or SLC16A4 or SLC16A5.
- butyrate [extracellular] + retinoate [cytosol] => butyrate [cytosol] + retinoate [extracellular]. (reversible), encoded by SLC16A6 or SLC16A7 or SLC16A3 or SLC16A1 or SLC16A4 or SLC16A5.
- butyrate [cytosol] + H+ [cytosol] => butyrate [extracellular] + H+ [extracellular]. Butyrate Transport via Proton Symport, Reversible (reversible), encoded by SLC16A1.
- butyrate => pmet_HMR_0155 in the extracellular. (arm), encoded by FABP3 or SLC27A1 or FABP5 or SLC27A4 or FABP4.
- pmet_HMR_0155 [extracellular] + 6.342e-06 prot_P05413 [extracellular] => butyrate [cytosol]. (No1), encoded by FABP3.
- butyrate => pmet_HMR_0155_REV in the cytosol. (reversible) (arm), encoded by FABP3 or SLC27A1 or FABP5 or SLC27A4 or FABP4.
- 6.342e-06 prot_P05413 [extracellular] + pmet_HMR_0155_REV [cytosol] => butyrate [extracellular]. (reversible) (No1), encoded by FABP3.
- 6.342e-06 prot_Q6PCB7 [extracellular] + pmet_HMR_0155_REV [cytosol] => butyrate [extracellular]. (reversible) (No2), encoded by SLC27A1.
- 6.342e-06 prot_Q01469 [extracellular] + pmet_HMR_0155_REV [cytosol] => butyrate [extracellular]. (reversible) (No3), encoded by FABP5.
- 6.342e-06 prot_Q6P1M0 [extracellular] + pmet_HMR_0155_REV [cytosol] => butyrate [extracellular]. (reversible) (No4), encoded by SLC27A4.
- 6.342e-06 prot_P15090 [extracellular] + pmet_HMR_0155_REV [cytosol] => butyrate [extracellular]. (reversible) (No5), encoded by FABP4.
- 6.342e-06 prot_Q6PCB7 [extracellular] + pmet_HMR_0155 [extracellular] => butyrate [cytosol]. (No2), encoded by SLC27A1.
- pmet_HMR_0155 [extracellular] + 6.342e-06 prot_Q01469 [extracellular] => butyrate [cytosol]. (No3), encoded by FABP5.
- 6.342e-06 prot_Q6P1M0 [extracellular] + pmet_HMR_0155 [extracellular] => butyrate [cytosol]. (No4), encoded by SLC27A4.
- pmet_HMR_0155 [extracellular] + 6.342e-06 prot_P15090 [extracellular] => butyrate [cytosol]. (No5), encoded by FABP4.
- propanoate [cytosol] + retinoate [extracellular] => propanoate [extracellular] + retinoate [cytosol]. HMR_6044, encoded by SLC16A6 or SLC16A7 or SLC16A3 or SLC16A1 or SLC16A4 or SLC16A5.
- formate [cytosol] + propanoate [extracellular] => formate [extracellular] + propanoate [cytosol]. HMR_6037, encoded by SLC16A6 or SLC16A7 or SLC16A3 or SLC16A1 or SLC16A4 or SLC16A5.
- formate [extracellular] + pyruvate [cytosol] => formate [cytosol] + pyruvate [extracellular]. (reversible), encoded by SLC16A6 or SLC16A7 or SLC16A3 or SLC16A1 or SLC16A4 or SLC16A5.
- 2 chloride [extracellular] + formate [cytosol] => 2 chloride [cytosol] + formate [extracellular]. HMR_8670, encoded by SLC26A6.
- chloride [cytosol] + K+ [cytosol] => chloride [extracellular] + K+ [extracellular]. HMR_5990, encoded by SLC12A7 or SLC12A4 or SLC12A5 or SLC12A6.
- 2 chloride [extracellular] + K+ [extracellular] + Na+ [extracellular] => 2 chloride [cytosol] + K+ [cytosol] + Na+ [cytosol]. HMR_4956, encoded by SLC12A2.
- chloride [cytosol] + H+ [cytosol] + HCO3- [extracellular] + Na+ [extracellular] => chloride [extracellular] + H+ [extracellular] + HCO3- [cytosol] + Na+ [cytosol]. Bicarbonate Transport (HCl/ (Hcl/NaHCO3 Exchange), encoded by SLC4A8.
- chloride [extracellular] + 2 Na+ [extracellular] + taurine [extracellular] => chloride [cytosol] + 2 Na+ [cytosol] + taurine [cytosol]. HMR_5454, encoded by SLC6A6.
- chloride [extracellular] + HCO3- [cytosol] => chloride [cytosol] + HCO3- [extracellular]. HMR_6525, encoded by CELSR3 or SLC4A3 or SLC4A2.
- 3alpha,12alpha-dihydroxy-5beta-cholanate [cytosol] + HCO3- [extracellular] => HCO3- [cytosol] + 3alpha,12alpha-dihydroxy-5beta-cholanate [extracellular]. Transport of Deoxycholate, Antiport with Bicarbonate, no gene assigned.
- HCO3- [cytosol] + 3alpha,12alpha-dihydroxy-5beta-cholanate [extracellular] => 3alpha,12alpha-dihydroxy-5beta-cholanate [cytosol] + HCO3- [extracellular]. Transport of Deoxycholate, Antiport with Bicarbonate (reversible), no gene assigned.
- 3alpha,12alpha-dihydroxy-5beta-cholanate [cytosol] + ATP [cytosol] + H2O [cytosol] => ADP [cytosol] + H+ [cytosol] + Pi [cytosol] + 3alpha,12alpha-dihydroxy-5beta-cholanate [extracellular]. Transport of Deoxycholate, encoded by ABCC3.
- HCO3- [extracellular] + taurodeoxycholate [cytosol] => HCO3- [cytosol] + taurodeoxycholate [extracellular]. Transport of Taurodeoxycholate, Antiport with Bicarbonate, no gene assigned.
- HCO3- [cytosol] + taurocholate [extracellular] => HCO3- [extracellular] + taurocholate [cytosol]. HMR_1878, encoded by SLCO4A1.
- HCO3- [extracellular] + 5beta-cholestane-3alpha,7alpha,12alpha,24s,25-pentol [cytosol] => HCO3- [cytosol] + 5beta-cholestane-3alpha,7alpha,12alpha,24s,25-pentol [extracellular]. Transport of 5Beta-Cholestane-3Alpha, 7Alpha, 12Alpha, 24S, 25-Pentol, Atiport with Bicarbonate, no gene assigned.
- HCO3- [cytosol] + 5beta-cholestane-3alpha,7alpha,12alpha,24s,25-pentol [extracellular] => HCO3- [extracellular] + 5beta-cholestane-3alpha,7alpha,12alpha,24s,25-pentol [cytosol]. Transport of 5Beta-Cholestane-3Alpha, 7Alpha, 12Alpha, 24S, 25-Pentol, Atiport with Bicarbonate (reversible), no gene assigned.
- ATP [cytosol] + H2O [cytosol] + 5beta-cholestane-3alpha,7alpha,12alpha,24s,25-pentol [cytosol] => ADP [cytosol] + H+ [cytosol] + Pi [cytosol] + 5beta-cholestane-3alpha,7alpha,12alpha,24s,25-pentol [extracellular]. Transport of 5Beta-Cholestane-3Alpha, 7Alpha, 12Alpha, 24S, 25-Pentol, Active Transport, encoded by ABCC3.
- HCO3- [extracellular] + serotonin [cytosol] + S-glutathionyl-2-4-dinitrobenzene [extracellular] => HCO3- [cytosol] + serotonin [extracellular] + S-glutathionyl-2-4-dinitrobenzene [cytosol]. (reversible), encoded by SLCO1A2.
- HCO3- [cytosol] + serotonin [extracellular] + S-glutathionyl-2-4-dinitrobenzene [cytosol] => HCO3- [extracellular] + serotonin [cytosol] + S-glutathionyl-2-4-dinitrobenzene [extracellular]. HMR_1902, encoded by SLCO1A2.
- acetylcholine [cytosol] + glutathionyl-leukotriene C4 [extracellular] + HCO3- [extracellular] => acetylcholine [extracellular] + glutathionyl-leukotriene C4 [cytosol] + HCO3- [cytosol]. (reversible), encoded by SLCO1A2.
- acetylcholine [extracellular] + glutathionyl-leukotriene C4 [cytosol] + HCO3- [cytosol] => acetylcholine [cytosol] + glutathionyl-leukotriene C4 [extracellular] + HCO3- [extracellular]. HMR_1904, encoded by SLCO1A2.
- acetylcholine [cytosol] => acetylcholine [extracellular]. HMR_6245, encoded by SLC22A3 or SLC22A1.
- acetylcholine [extracellular] => acetylcholine [cytosol]. (reversible), encoded by SLC22A3 or SLC22A1.
- glycoursodeoxycholate [cytosol] + GSH [extracellular] + HCO3- [extracellular] => glycoursodeoxycholate [extracellular] + GSH [cytosol] + HCO3- [cytosol]. (reversible), encoded by SLCO1A2 and SLCO1B3.
- glycoursodeoxycholate [extracellular] + GSH [cytosol] + HCO3- [cytosol] => glycoursodeoxycholate [cytosol] + GSH [extracellular] + HCO3- [extracellular]. HMR_6065, encoded by SLCO1A2 and SLCO1B3.
- HCO3- [extracellular] + lithocholate [cytosol] + S-glutathionyl-ethacrynic acid [extracellular] => HCO3- [cytosol] + lithocholate [extracellular] + S-glutathionyl-ethacrynic acid [cytosol]. (reversible), encoded by SLCO1A2 and SLCO1B3.
- HCO3- [cytosol] + sulfate [extracellular] => HCO3- [extracellular] + sulfate [cytosol]. HMR_1914, encoded by SLC26A1 or SLC26A2 or SLC26A11.
- HCO3- [extracellular] + S-glutathionyl-ethacrynic acid [extracellular] + tauroursodeoxycholate [cytosol] => HCO3- [cytosol] + S-glutathionyl-ethacrynic acid [cytosol] + tauroursodeoxycholate [extracellular]. (reversible), encoded by SLCO1A2 and SLCO1B3.
- 2 HCO3- [cytosol] + sulfate [extracellular] => 2 HCO3- [extracellular] + sulfate [cytosol]. HMR_4946, encoded by SLC26A1 or SLC26A2 or SLC26A11.
- HCO3- [extracellular] + S-glutathionyl-ethacrynic acid [extracellular] + sulfotaurolithocholate [cytosol] => HCO3- [cytosol] + S-glutathionyl-ethacrynic acid [cytosol] + sulfotaurolithocholate [extracellular]. (reversible), encoded by SLCO1A2 and SLCO1B3.
- HCO3- [cytosol] + Na+ [cytosol] => HCO3- [extracellular] + Na+ [extracellular]. HMR_5432, encoded by SLC4A7.
- HCO3- [extracellular] + S-glutathionyl-ethacrynic acid [extracellular] + sulfochenodeoxycholate [cytosol] => HCO3- [cytosol] + S-glutathionyl-ethacrynic acid [cytosol] + sulfochenodeoxycholate [extracellular]. (reversible), encoded by SLCO1A2 and SLCO1B3.
- HCO3- [cytosol] + 2 Na+ [cytosol] => HCO3- [extracellular] + 2 Na+ [extracellular]. HMR_5448, encoded by SLC4A4.
- HCO3- [extracellular] + 12-Dehydrocholic acid; 12-Oxodeoxycholic acid; 12oxo-3alpha,7alpha-Dihydroxy-5beta-cholan-24-oic acid [cytosol] => HCO3- [cytosol] + 12-Dehydrocholic acid; 12-Oxodeoxycholic acid; 12oxo-3alpha,7alpha-Dihydroxy-5beta-cholan-24-oic acid [extracellular]. 12-Dehydrocholic acid transport via bicarbonate countertransport (reversible), encoded by SLC51A.
- HCO3- [cytosol] + 12-Dehydrocholic acid; 12-Oxodeoxycholic acid; 12oxo-3alpha,7alpha-Dihydroxy-5beta-cholan-24-oic acid [extracellular] => HCO3- [extracellular] + 12-Dehydrocholic acid; 12-Oxodeoxycholic acid; 12oxo-3alpha,7alpha-Dihydroxy-5beta-cholan-24-oic acid [cytosol]. 12-Dehydrocholic acid transport via bicarbonate countertransport, encoded by SLC51A.
- ATP [cytosol] + H2O [cytosol] + 12-Dehydrocholic acid; 12-Oxodeoxycholic acid; 12oxo-3alpha,7alpha-Dihydroxy-5beta-cholan-24-oic acid [cytosol] => ADP [cytosol] + H+ [cytosol] + Pi [cytosol] + 12-Dehydrocholic acid; 12-Oxodeoxycholic acid; 12oxo-3alpha,7alpha-Dihydroxy-5beta-cholan-24-oic acid [extracellular]. 12-Dehydrocholic acid ABC bile acid transporter, encoded by ABCC3 or ABCC4.
- HCO3- [extracellular] + 3-Dehydrochenodeoxychollyc acid; 7oxo-3alpha-hydroxy-5beta-cholan-24-oic acid [cytosol] => HCO3- [cytosol] + 3-Dehydrochenodeoxychollyc acid; 7oxo-3alpha-hydroxy-5beta-cholan-24-oic acid [extracellular]. 3-Dehydrochenodeoxycholic acid transport via bicarbonate countertransport (reversible), encoded by SLC51A.
- HCO3- [cytosol] + 3-Dehydrochenodeoxychollyc acid; 7oxo-3alpha-hydroxy-5beta-cholan-24-oic acid [extracellular] => HCO3- [extracellular] + 3-Dehydrochenodeoxychollyc acid; 7oxo-3alpha-hydroxy-5beta-cholan-24-oic acid [cytosol]. 3-Dehydrochenodeoxycholic acid transport via bicarbonate countertransport, encoded by SLC51A.
- ATP [cytosol] + H2O [cytosol] + 3-Dehydrochenodeoxychollyc acid; 7oxo-3alpha-hydroxy-5beta-cholan-24-oic acid [cytosol] => ADP [cytosol] + H+ [cytosol] + Pi [cytosol] + 3-Dehydrochenodeoxychollyc acid; 7oxo-3alpha-hydroxy-5beta-cholan-24-oic acid [extracellular]. 3-Dehydrochenodeoxycholic acid ABC bile acid transporter, encoded by ABCC3 or ABCC4.
- HCO3- [extracellular] + 3-Dehydrocholic acid; 3oxo-7alpha,12alpha-Dihydroxy-5beta-cholan-24-oic acid [cytosol] => HCO3- [cytosol] + 3-Dehydrocholic acid; 3oxo-7alpha,12alpha-Dihydroxy-5beta-cholan-24-oic acid [extracellular]. 3-Dehydrocholic acid  transport via bicarbonate countertransport (reversible), encoded by SLC51A.
- HCO3- [cytosol] + 3-Dehydrocholic acid; 3oxo-7alpha,12alpha-Dihydroxy-5beta-cholan-24-oic acid [extracellular] => HCO3- [extracellular] + 3-Dehydrocholic acid; 3oxo-7alpha,12alpha-Dihydroxy-5beta-cholan-24-oic acid [cytosol]. 3-Dehydrocholic acid  transport via bicarbonate countertransport, encoded by SLC51A.
- ATP [cytosol] + H2O [cytosol] + 3-Dehydrocholic acid; 3oxo-7alpha,12alpha-Dihydroxy-5beta-cholan-24-oic acid [cytosol] => ADP [cytosol] + H+ [cytosol] + Pi [cytosol] + 3-Dehydrocholic acid; 3oxo-7alpha,12alpha-Dihydroxy-5beta-cholan-24-oic acid [extracellular]. 3-Dehydrocholic acid  ABC bile acid transporter, encoded by ABCC3 or ABCC4.
- HCO3- [extracellular] + 3-dehydro-Deoxycholate [cytosol] => HCO3- [cytosol] + 3-dehydro-Deoxycholate [extracellular]. 3-dehydro-deoxycholic acid transport via bicarbonate countertransport (reversible), encoded by SLC51A.
- HCO3- [cytosol] + 3-dehydro-Deoxycholate [extracellular] => HCO3- [extracellular] + 3-dehydro-Deoxycholate [cytosol]. 3-dehydro-deoxycholic acid transport via bicarbonate countertransport, encoded by SLC51A.
- ATP [cytosol] + H2O [cytosol] + 3-dehydro-Deoxycholate [cytosol] => ADP [cytosol] + H+ [cytosol] + Pi [cytosol] + 3-dehydro-Deoxycholate [extracellular]. 3-dehydro-deoxycholic acid ABC bile acid transporter, encoded by ABCC3.
- HCO3- [extracellular] + 3-dehydro-Lithocholate [cytosol] => HCO3- [cytosol] + 3-dehydro-Lithocholate [extracellular]. 3-dehydro-lithocholic acid transport via bicarbonate countertransport (reversible), encoded by SLC51A.
- HCO3- [cytosol] + 3-dehydro-Lithocholate [extracellular] => HCO3- [extracellular] + 3-dehydro-Lithocholate [cytosol]. 3-dehydro-lithocholic acid transport via bicarbonate countertransport, encoded by SLC51A.
- ATP [cytosol] + H2O [cytosol] + 3-dehydro-Lithocholate [cytosol] => ADP [cytosol] + H+ [cytosol] + Pi [cytosol] + 3-dehydro-Lithocholate [extracellular]. 3-dehydro-lithocholic acid ABC bile acid transporter, encoded by ABCC3.
- HCO3- [extracellular] + 7-Dehydrochenodeoxycholic acid; 7oxo-3alpha-hydroxy-5beta-cholan-24-oic acid [cytosol] => HCO3- [cytosol] + 7-Dehydrochenodeoxycholic acid; 7oxo-3alpha-hydroxy-5beta-cholan-24-oic acid [extracellular]. 7-Dehydrochenodeoxycholic acid transport via bicarbonate countertransport (reversible), encoded by SLC51A.
- HCO3- [cytosol] + 7-Dehydrochenodeoxycholic acid; 7oxo-3alpha-hydroxy-5beta-cholan-24-oic acid [extracellular] => HCO3- [extracellular] + 7-Dehydrochenodeoxycholic acid; 7oxo-3alpha-hydroxy-5beta-cholan-24-oic acid [cytosol]. 7-Dehydrochenodeoxycholic acid transport via bicarbonate countertransport, encoded by SLC51A.
- ATP [cytosol] + H2O [cytosol] + 7-Dehydrochenodeoxycholic acid; 7oxo-3alpha-hydroxy-5beta-cholan-24-oic acid [cytosol] => ADP [cytosol] + H+ [cytosol] + Pi [cytosol] + 7-Dehydrochenodeoxycholic acid; 7oxo-3alpha-hydroxy-5beta-cholan-24-oic acid [extracellular]. 7-Dehydrochenodeoxycholic acid ABC bile acid transporter, encoded by ABCC3 or ABCC4.
- HCO3- [extracellular] + 7-Dehydrocholic acid; 7-Oxodeoxycholic acid; 7oxo-3alpha,12alpha-Dihydroxy-5beta-cholan-24-oic acid [cytosol] => HCO3- [cytosol] + 7-Dehydrocholic acid; 7-Oxodeoxycholic acid; 7oxo-3alpha,12alpha-Dihydroxy-5beta-cholan-24-oic acid [extracellular]. 7-Dehydrocholic acid transport via bicarbonate countertransport (reversible), encoded by SLC51A.
- HCO3- [cytosol] + 7-Dehydrocholic acid; 7-Oxodeoxycholic acid; 7oxo-3alpha,12alpha-Dihydroxy-5beta-cholan-24-oic acid [extracellular] => HCO3- [extracellular] + 7-Dehydrocholic acid; 7-Oxodeoxycholic acid; 7oxo-3alpha,12alpha-Dihydroxy-5beta-cholan-24-oic acid [cytosol]. 7-Dehydrocholic acid transport via bicarbonate countertransport, encoded by SLC51A.
- ATP [cytosol] + H2O [cytosol] + 7-Dehydrocholic acid; 7-Oxodeoxycholic acid; 7oxo-3alpha,12alpha-Dihydroxy-5beta-cholan-24-oic acid [cytosol] => ADP [cytosol] + H+ [cytosol] + Pi [cytosol] + 7-Dehydrocholic acid; 7-Oxodeoxycholic acid; 7oxo-3alpha,12alpha-Dihydroxy-5beta-cholan-24-oic acid [extracellular]. 7-Dehydrocholic acid ABC bile acid transporter, encoded by ABCC3 or ABCC4.
- HCO3- [extracellular] + Cholic acid 3-sulfate [cytosol] => HCO3- [cytosol] + Cholic acid 3-sulfate [extracellular]. Cholic acid 3-sulfate transport via bicarbonate countertransport (reversible), encoded by SLCO1B3.
- HCO3- [cytosol] + Cholic acid 3-sulfate [extracellular] => HCO3- [extracellular] + Cholic acid 3-sulfate [cytosol]. Cholic acid 3-sulfate transport via bicarbonate countertransport, encoded by SLCO1B3.
- ATP [cytosol] + H2O [cytosol] + Cholic acid 3-sulfate [cytosol] => ADP [cytosol] + H+ [cytosol] + Pi [cytosol] + Cholic acid 3-sulfate [extracellular]. Cholic acid 3-sulfate ABC bile acid transporter, encoded by ABCC3 or ABCG2 or ABCC4.
- HCO3- [extracellular] + Coprostanol [cytosol] => HCO3- [cytosol] + Coprostanol [extracellular]. Coprostanol transport via bicarbonate countertransport (reversible), encoded by SLC51A.
- HCO3- [cytosol] + Coprostanol [extracellular] => HCO3- [extracellular] + Coprostanol [cytosol]. Coprostanol transport via bicarbonate countertransport, encoded by SLC51A.
- ATP [cytosol] + H2O [cytosol] + Coprostanol [cytosol] => ADP [cytosol] + H+ [cytosol] + Pi [cytosol] + Coprostanol [extracellular]. Coprostanol ABC bile acid transporter, encoded by ABCC3 or ABCC4.
- HCO3- [extracellular] + Deoxycholic acid 3-sulfate [cytosol] => HCO3- [cytosol] + Deoxycholic acid 3-sulfate [extracellular]. Deoxycholic acid 3-sulfate transport via bicarbonate countertransport (reversible), encoded by SLCO1B3.
- HCO3- [cytosol] + Deoxycholic acid 3-sulfate [extracellular] => HCO3- [extracellular] + Deoxycholic acid 3-sulfate [cytosol]. Deoxycholic acid 3-sulfate transport via bicarbonate countertransport, encoded by SLCO1B3.
- ATP [cytosol] + H2O [cytosol] + Deoxycholic acid 3-sulfate [cytosol] => ADP [cytosol] + H+ [cytosol] + Pi [cytosol] + Deoxycholic acid 3-sulfate [extracellular]. Deoxycholic acid 3-sulfate ABC bile acid transporter, encoded by ABCC3 or ABCG2 or ABCC4.
- HCO3- [extracellular] + Glycocholic acid 3-sulfate [cytosol] => HCO3- [cytosol] + Glycocholic acid 3-sulfate [extracellular]. Glycocholic acid 3-sulfate transport via bicarbonate countertransport (reversible), encoded by SLCO1B3.
- HCO3- [cytosol] + Glycocholic acid 3-sulfate [extracellular] => HCO3- [extracellular] + Glycocholic acid 3-sulfate [cytosol]. Glycocholic acid 3-sulfate transport via bicarbonate countertransport, encoded by SLCO1B3.
- ATP [cytosol] + H2O [cytosol] + Glycocholic acid 3-sulfate [cytosol] => ADP [cytosol] + H+ [cytosol] + Pi [cytosol] + Glycocholic acid 3-sulfate [extracellular]. Glycocholic acid 3-sulfate ABC bile acid transporter, encoded by ABCC3 or ABCG2 or ABCC4.
- HCO3- [extracellular] + Glycochenodeoxycholic acid 3-sulfate [cytosol] => HCO3- [cytosol] + Glycochenodeoxycholic acid 3-sulfate [extracellular]. Glycochenodeoxycholic acid 3-sulfate via bicarbonate countertransport (reversible), encoded by SLCO1B3.
- HCO3- [cytosol] + Glycochenodeoxycholic acid 3-sulfate [extracellular] => HCO3- [extracellular] + Glycochenodeoxycholic acid 3-sulfate [cytosol]. Glycochenodeoxycholic acid 3-sulfate via bicarbonate countertransport, encoded by SLCO1B3.
- ATP [cytosol] + H2O [cytosol] + Glycochenodeoxycholic acid 3-sulfate [cytosol] => ADP [cytosol] + H+ [cytosol] + Pi [cytosol] + Glycochenodeoxycholic acid 3-sulfate [extracellular]. Glycochenodeoxycholic acid 3-sulfate ABC bile acid transporter, encoded by ABCC3 or ABCG2 or ABCC4.
- HCO3- [extracellular] + Glycodeoxycholic acid 3-sulfate [cytosol] => HCO3- [cytosol] + Glycodeoxycholic acid 3-sulfate [extracellular]. Glycodeoxycholic acid 3-sulfate via bicarbonate countertransport (reversible), encoded by SLCO1B3.
- HCO3- [cytosol] + Glycodeoxycholic acid 3-sulfate [extracellular] => HCO3- [extracellular] + Glycodeoxycholic acid 3-sulfate [cytosol]. Glycodeoxycholic acid 3-sulfate via bicarbonate countertransport, encoded by SLCO1B3.
- ATP [cytosol] + H2O [cytosol] + Glycodeoxycholic acid 3-sulfate [cytosol] => ADP [cytosol] + H+ [cytosol] + Pi [cytosol] + Glycodeoxycholic acid 3-sulfate [extracellular]. Glycodeoxycholic acid 3-sulfate ABC bile acid transporter, encoded by ABCC3 or ABCG2 or ABCC4.
- HCO3- [extracellular] + Glycoursodeoxycholic acid 3-sulfate [cytosol] => HCO3- [cytosol] + Glycoursodeoxycholic acid 3-sulfate [extracellular]. Glycoursodeoxycholic acid 3-sulfate via bicarbonate countertransport (reversible), encoded by SLCO1B3.
- HCO3- [cytosol] + Glycoursodeoxycholic acid 3-sulfate [extracellular] => HCO3- [extracellular] + Glycoursodeoxycholic acid 3-sulfate [cytosol]. Glycoursodeoxycholic acid 3-sulfate via bicarbonate countertransport, encoded by SLCO1B3.
- ATP [cytosol] + H2O [cytosol] + Glycoursodeoxycholic acid 3-sulfate [cytosol] => ADP [cytosol] + H+ [cytosol] + Pi [cytosol] + Glycoursodeoxycholic acid 3-sulfate [extracellular]. Glycoursodeoxycholic acid 3-sulfate ABC bile acid transporter, encoded by ABCC3 or ABCG2 or ABCC4.
- HCO3- [extracellular] + Hyocholic acid; gamma-Muricholate [cytosol] => HCO3- [cytosol] + Hyocholic acid; gamma-Muricholate [extracellular]. hyocholic acid transport via bicarbonate countertransport (reversible), encoded by SLC51A.
- HCO3- [cytosol] + Hyocholic acid; gamma-Muricholate [extracellular] => HCO3- [extracellular] + Hyocholic acid; gamma-Muricholate [cytosol]. hyocholic acid transport via bicarbonate countertransport, encoded by SLC51A.
- ATP [cytosol] + H2O [cytosol] + Hyocholic acid; gamma-Muricholate [cytosol] => ADP [cytosol] + H+ [cytosol] + Pi [cytosol] + Hyocholic acid; gamma-Muricholate [extracellular]. hyocholic acid ABC bile acid transporter, encoded by ABCC3.
- Hyocholic acid; gamma-Muricholate [cytosol] => Hyocholic acid; gamma-Muricholate [endoplasmic reticulum]. Bile salt transport (hyocholic acid), no gene assigned.
- Hyocholic acid; gamma-Muricholate [endoplasmic reticulum] => Hyocholic acid; gamma-Muricholate [cytosol]. Bile salt transport (hyocholic acid) (reversible), no gene assigned.
- HCO3- [extracellular] + Isochenodeoxycholic acid; 3beta,7alpha-Dihydroxy-5beta-cholanic acid [cytosol] => HCO3- [cytosol] + Isochenodeoxycholic acid; 3beta,7alpha-Dihydroxy-5beta-cholanic acid [extracellular]. Isochenodeoxycholic acid transport via bicarbonate countertransport (reversible), encoded by SLC51A.
- HCO3- [cytosol] + Isochenodeoxycholic acid; 3beta,7alpha-Dihydroxy-5beta-cholanic acid [extracellular] => HCO3- [extracellular] + Isochenodeoxycholic acid; 3beta,7alpha-Dihydroxy-5beta-cholanic acid [cytosol]. Isochenodeoxycholic acid transport via bicarbonate countertransport, encoded by SLC51A.
- ATP [cytosol] + H2O [cytosol] + Isochenodeoxycholic acid; 3beta,7alpha-Dihydroxy-5beta-cholanic acid [cytosol] => ADP [cytosol] + H+ [cytosol] + Pi [cytosol] + Isochenodeoxycholic acid; 3beta,7alpha-Dihydroxy-5beta-cholanic acid [extracellular]. Isochenodeoxycholic acid ABC bile acid transporter, encoded by ABCC3 or ABCC4.
- HCO3- [extracellular] + Isochenodeoxycholic acid; 3beta,7alpha,12alpha-Trihydroxy-5beta-cholanic acid [cytosol] => HCO3- [cytosol] + Isochenodeoxycholic acid; 3beta,7alpha,12alpha-Trihydroxy-5beta-cholanic acid [extracellular]. Isocholic acid transport via bicarbonate countertransport (reversible), encoded by SLC51A.
- HCO3- [cytosol] + Isochenodeoxycholic acid; 3beta,7alpha,12alpha-Trihydroxy-5beta-cholanic acid [extracellular] => HCO3- [extracellular] + Isochenodeoxycholic acid; 3beta,7alpha,12alpha-Trihydroxy-5beta-cholanic acid [cytosol]. Isocholic acid transport via bicarbonate countertransport, encoded by SLC51A.
- ATP [cytosol] + H2O [cytosol] + Isochenodeoxycholic acid; 3beta,7alpha,12alpha-Trihydroxy-5beta-cholanic acid [cytosol] => ADP [cytosol] + H+ [cytosol] + Pi [cytosol] + Isochenodeoxycholic acid; 3beta,7alpha,12alpha-Trihydroxy-5beta-cholanic acid [extracellular]. Isocholic acid ABC bile acid transporter, encoded by ABCC3 or ABCC4.
- HCO3- [extracellular] + Lithocholic acid 3-sulfate [cytosol] => HCO3- [cytosol] + Lithocholic acid 3-sulfate [extracellular]. Lithocholic acid 3-sulfate transport via bicarbonate countertransport (reversible), encoded by SLCO1B3.
- HCO3- [cytosol] + Lithocholic acid 3-sulfate [extracellular] => HCO3- [extracellular] + Lithocholic acid 3-sulfate [cytosol]. Lithocholic acid 3-sulfate transport via bicarbonate countertransport, encoded by SLCO1B3.
- ATP [cytosol] + H2O [cytosol] + Lithocholic acid 3-sulfate [cytosol] => ADP [cytosol] + H+ [cytosol] + Pi [cytosol] + Lithocholic acid 3-sulfate [extracellular]. Lithocholic acid 3-sulfate ABC bile acid transporter, encoded by ABCC3 or ABCG2 or ABCC4.
- HCO3- [extracellular] + Taurocholic acid 3-sulfate [cytosol] => HCO3- [cytosol] + Taurocholic acid 3-sulfate [extracellular]. Taurocholic acid 3-sulfate transport via bicarbonate countertransport (reversible), encoded by SLCO1B3.
- HCO3- [cytosol] + lithocholate [extracellular] + S-glutathionyl-ethacrynic acid [cytosol] => HCO3- [extracellular] + lithocholate [cytosol] + S-glutathionyl-ethacrynic acid [extracellular]. HMR_6070, encoded by SLCO1A2 and SLCO1B3.
- HCO3- [extracellular] + Taurochenodeoxycholic acid 3-sulfate [cytosol] => HCO3- [cytosol] + Taurochenodeoxycholic acid 3-sulfate [extracellular]. Taurochenodeoxycholic acid 3-sulfate transport via bicarbonate countertransport (reversible), encoded by SLCO1B3.
- HCO3- [cytosol] + S-glutathionyl-ethacrynic acid [cytosol] + tauroursodeoxycholate [extracellular] => HCO3- [extracellular] + S-glutathionyl-ethacrynic acid [extracellular] + tauroursodeoxycholate [cytosol]. HMR_6082, encoded by SLCO1A2 and SLCO1B3.
- HCO3- [extracellular] + Taurodeoxycholic acid 3-sulfate [cytosol] => HCO3- [cytosol] + Taurodeoxycholic acid 3-sulfate [extracellular]. Taurodeoxycholic acid 3-sulfate transport via bicarbonate countertransport (reversible), encoded by SLCO1B3.
- HCO3- [cytosol] + S-glutathionyl-ethacrynic acid [cytosol] + sulfotaurolithocholate [extracellular] => HCO3- [extracellular] + S-glutathionyl-ethacrynic acid [extracellular] + sulfotaurolithocholate [cytosol]. HMR_6091, encoded by SLCO1A2 and SLCO1B3.
- HCO3- [extracellular] + Taurohyocholic acid; N-(3alpha,6alpha,7alpha-Trihydroxy-5beta-cholan-24-oyl)taurine [cytosol] => HCO3- [cytosol] + Taurohyocholic acid; N-(3alpha,6alpha,7alpha-Trihydroxy-5beta-cholan-24-oyl)taurine [extracellular]. taurohyocholic acid transport via bicarbonate countertransport (reversible), encoded by SLC51A.
- HCO3- [cytosol] + S-glutathionyl-ethacrynic acid [cytosol] + sulfochenodeoxycholate [extracellular] => HCO3- [extracellular] + S-glutathionyl-ethacrynic acid [extracellular] + sulfochenodeoxycholate [cytosol]. HMR_6094, encoded by SLCO1A2 and SLCO1B3.
- HCO3- [extracellular] + Tauroursodeoxycholic acid 3-sulfate [cytosol] => HCO3- [cytosol] + Tauroursodeoxycholic acid 3-sulfate [extracellular]. Tauroursodeoxycholic acid 3-sulfate transport via bicarbonate countertransport (reversible), encoded by SLCO1B3.
- HCO3- [cytosol] + thyroxine [extracellular] => HCO3- [extracellular] + thyroxine [cytosol]. HMR_6096, encoded by SLCO4A1.
- HCO3- [extracellular] + Ursocholic acid; 3alpha,7beta,12alpha-Trihydroxy-5beta-cholan-24-oic acid; 3alpha,7beta,12alpha-Trihydroxy-5beta-cholanic acid; 7beta-Hydroxyisocholic acid; 7-Epicholic acid [cytosol] => HCO3- [cytosol] + Ursocholic acid; 3alpha,7beta,12alpha-Trihydroxy-5beta-cholan-24-oic acid; 3alpha,7beta,12alpha-Trihydroxy-5beta-cholanic acid; 7beta-Hydroxyisocholic acid; 7-Epicholic acid [extracellular]. Ursocholic acid transport via bicarbonate countertransport (reversible), encoded by SLC51A.
- HCO3- [cytosol] + triiodothyronine [extracellular] => HCO3- [extracellular] + triiodothyronine [cytosol]. HMR_6098, encoded by SLCO4A1.
- HCO3- [extracellular] + Ursodeoxycholic acid 3-sulfate [cytosol] => HCO3- [cytosol] + Ursodeoxycholic acid 3-sulfate [extracellular]. Ursodeoxycholic acid 3-sulfate transport via bicarbonate countertransport (reversible), encoded by SLCO1B3.
- HCO3- [cytosol] + prostaglandin E2 [extracellular] => HCO3- [extracellular] + prostaglandin E2 [cytosol]. HMR_6101, encoded by SLCO4A1 or SLCO3A1.
- HCO3- [extracellular] + ursodeoxycholate [cytosol] => HCO3- [cytosol] + ursodeoxycholate [extracellular]. Ursodeoxycholic acid transport via bicarbonate countertransport (reversible), encoded by SLC51A.
- estrone 3-sulfate [extracellular] + HCO3- [cytosol] => estrone 3-sulfate [cytosol] + HCO3- [extracellular]. HMR_6129, encoded by SLCO4A1 or SLCO3A1.
- 2 chloride [extracellular] + HCO3- [cytosol] => 2 chloride [cytosol] + HCO3- [extracellular]. HMR_6532, encoded by SLC4A8 or SLC26A6.
- chloride [extracellular] + 2 HCO3- [cytosol] => chloride [cytosol] + 2 HCO3- [extracellular]. HMR_6534, encoded by SLC26A2.
- estradiol-17beta 3-glucuronide [extracellular] + HCO3- [cytosol] => estradiol-17beta 3-glucuronide [cytosol] + HCO3- [extracellular]. HMR_7651, encoded by SLCO4A1.
- ATP [cytosol] + estradiol-17beta 3-glucuronide [cytosol] + H2O [cytosol] => ADP [cytosol] + estradiol-17beta 3-glucuronide [extracellular] + Pi [cytosol]. HMR_7650, encoded by ABCC4.
- estradiol-17beta 3-glucuronide [cytosol] => estradiol-17beta 3-glucuronide [endoplasmic reticulum]. HMR_7649, encoded by SLCO4A1.
- estradiol-17beta 3-glucuronide [endoplasmic reticulum] => estradiol-17beta 3-glucuronide [cytosol]. (reversible), encoded by SLCO4A1.
- ATP [cytosol] + estradiol-17beta 3-glucuronide [cytosol] + H2O [cytosol] => ADP [cytosol] + estradiol-17beta 3-glucuronide [extracellular] + H+ [cytosol] + Pi [cytosol]. 17-Beta-D-Glucuronide Transport (ATP-Dependent), encoded by ABCC4.
- 2 HCO3- [cytosol] + oxalate [extracellular] => 2 HCO3- [extracellular] + oxalate [cytosol]. HMR_7902, encoded by SLC26A1 or SLC26A2.
- 2 chloride [extracellular] + oxalate [cytosol] => 2 chloride [cytosol] + oxalate [extracellular]. HMR_6531, encoded by SLC26A6.
- oxalate [cytosol] + 2 sulfate [extracellular] => oxalate [extracellular] + 2 sulfate [cytosol]. HMR_8736, encoded by SLC26A6.